One subsystem of iMM1415 (opencobra/m_model_collection), a genome-scale metabolic model of Mus musculus: 10 reactions and 19 genes.
The model file names no subsystems; reactions are grouped by the subsystem or pathway that their identifiers have in BiGG, VMH, KEGG or MetaCyc, so a group may be only a fragment of its pathway.

- D-Galactose + ATP C10H12N5O13P3 -> Alpha-D-Galactose 1-phosphate + H+ + ADP C10H12N5O10P2 in the cytosol. GALK, encoded by Galk1 or Galk2 or Galk2.
- Alpha-D-Galactose 1-phosphate + UTP C9H11N2O15P3 + H+ <-> Diphosphate + UDPgalactose in the cytosol. Galactose 1 phosphate uridylyltransferase (EC 2.7.7.10, 2.7.7.64), encoded by Galt or Galt or Galt.
- D-Galactose + NADPH + H+ <-> Galactitol + NADP+ in the cytosol. D-Galactose:NADP+ 1-oxidoreductase (EC 1.1.1.21), encoded by Akr1b1 or Akr1a1 or Akr1a1.
- UTP C9H11N2O15P3 + H+ + D-Glucose 1-phosphate <-> Diphosphate + UDPglucose in the cytosol. GALU, encoded by Ugp2 or 7359 or Ugp2.
- tagat__D + ATP C10H12N5O13P3 -> H+ + ADP C10H12N5O10P2 + D-Tagatose-1-phosphate in the cytosol. Ketohexokinase (D-tagatose), encoded by Khk or Khk.
- D-Tagatose-1-phosphate <-> Dihydroxyacetone phosphate + D-Glyceraldehyde in the cytosol. D-Tagatose 1-phosphate D-glyceraldehyde-3-phosphate-lyase, encoded by Aldob.
- Lactose C12H22O11 + H2O -> D-Glucose + D-Galactose in the extracellular. B-galactosidase, extracellular (EC 3.2.1.108, 3.2.1.23), encoded by Lct.
- Lactose C12H22O11 + H2O -> D-Glucose + D-Galactose in the lysosome. B-galactosidase,lysosomal (EC 3.2.1.108, 3.2.1.23), encoded by (Ctsa and Glb1 and Galns and Neu1) or (Ctsa and Glb1).
- Sucrose C12H22O11 + H2O -> D-Fructose + D-Glucose in the extracellular. Sucrose hydrolyzing enxyme  extracellular (EC 2.4.1.10, 2.4.1.4, 2.4.1.9), encoded by Sis or Mgam.
- D-Glucose + UDPgalactose -> Lactose C12H22O11 + UDP C9H11N2O12P2 + H+ in the Golgi. UDPgalactose:D-glucose 4-beta-D-galactosyltransferase, Golgi apparatus (EC 2.4.1.22), encoded by (Lalba and B4galt1) or B4galt2 or B4galt2.

Subsystem: Galactose metabolism